1697781.0 (lanl/friendlyNets): Phenylalanine metabolism
Organism: Clostridia bacterium UC5.1-2E3
5 reactions and 14 genes.
The model file names no subsystems; reactions are grouped by the subsystem or pathway that their identifiers have in BiGG, VMH, KEGG or MetaCyc, so a group may be only a fragment of its pathway.

1. acetaldehyde:NAD+ oxidoreductase (CoA-acetylating), EC 1.2.1.10
   Acetaldehyde + NAD + CoA <-> NADH + Acetyl-CoA + H+  (cytosol)
   Genes: MCX7920479.1 or MCX7922308.1 or MCX7920694.1 or MCX7920479.1 or MCX7920694.1

2. Phenylacetate:CoA ligase, EC 6.2.1.30
   PACT + ATP + CoA -> Phenylacetyl-CoA + PPi + AMP + 2 H+  (cytosol)
   Genes: MCX7922090.1

3. (S)-3-hydroxyacyl-CoA:NAD+ oxidoreductase, EC 1.1.1.157, 1.1.1.35
   (3S)-3-Hydroxyadipyl-CoA + NAD + 4 H+ <-> 3-Oxoadipyl-CoA + NADH  (cytosol)
   Genes: MCX7922137.1 or MCX7920662.1

4. 4-hydroxy-2-oxopentanoate pyruvate-lyase (acetaldehyde-forming), EC 4.1.3.39
   Pyruvate + Acetaldehyde <-> 4-Hydroxy-2-oxovalerate  (cytosol)
   Genes: MCX7920748.1

5. L-Phenylalanine:2-oxoglutarate aminotransferase, EC 2.6.1.1, 2.6.1.5, 2.6.1.57
   2-Oxoglutarate + L-Phenylalanine <-> L-Glutamate + Phenylpyruvate  (cytosol)
   Genes: MCX7921878.1 or MCX7924028.1 or MCX7924054.1 or MCX7921985.1 or MCX7922180.1 or MCX7922324.1 or MCX7921878.1 or MCX7923686.1